alkane oxidation in an organism or community that the file does not name
Subsystem of 180_genome (pavan-kumar-s/community_modelling), a genome-scale metabolic model of an organism or community that the file does not name. It holds 25 reactions and 1 gene.

- H2O + NADP + 2,5-Dioxopentanoate <=> 2 H+ + 2-Oxoglutarate + NADPH in the cytosol. 2,5-dioxopentanoate:NADP+ 5-oxidoreductase (EC 1.2.1.3, 1.1.1.70), encoded by NODE_1_1233389_1230780. KEGG R00264; MetaNetX MNXR106443.
- H2O + NAD + Acetaldehyde => 2 H+ + NADH + Acetate in the cytosol. Acetaldehyde:NAD+ oxidoreductase (EC 1.2.1.3, 1.1.1.70), encoded by NODE_1_1233389_1230780. KEGG R00710; MetaNetX MNXR95749.
- 2 H+ + NADH + beta-Alanine <=> H2O + NAD + 3-Aminopropanal in the cytosol. 3-aminopropanal:NAD+ oxidoreductase (EC 1.2.1.3, 1.1.1.70), encoded by NODE_1_1233389_1230780. KEGG R00904; MetaNetX MNXR95748.
- H2O + NAD + D-Glyceraldehyde => 2 H+ + NADH + Glycerate in the cytosol. D-Glyceraldehyde:NAD+ oxidoreductase (EC 1.2.1.3, 1.1.1.70), encoded by NODE_1_1233389_1230780. KEGG R01752; MetaNetX MNXR100310.
- H2O + NADP + 4-Aminobutanal => 2 H+ + NADPH + GABA in the cytosol. 4-Aminobutyraldehyde:NAD+ oxidoreductase (EC 1.2.1.3, 1.1.1.70), encoded by NODE_1_1233389_1230780. KEGG R01986; MetaNetX MNXR94991.
- H2O + NAD + 4-Aminobutanal => 2 H+ + NADH + GABA in the cytosol. 4-aminobutanal:NAD+ 1-oxidoreductase (EC 1.2.1.3, 1.1.1.70), encoded by NODE_1_1233389_1230780. KEGG R02549; MetaNetX MNXR95191.
- H2O + NAD + Indoleacetaldehyde <=> 2 H+ + NADH + Indoleacetate in the cytosol. Indole-3-acetaldehyde:NAD+ oxidoreductase (EC 1.2.1.3, 1.1.1.70), encoded by NODE_1_1233389_1230780. KEGG R02678; MetaNetX MNXR95744.
- H2O + NAD + 2-Propyn-1-al <=> 2 H+ + NADH + Propynoate in the cytosol. 2-Propyn-1-al:NAD+ oxidoreductase (EC 1.2.1.3, 1.1.1.70), encoded by NODE_1_1233389_1230780. KEGG R02940; MetaNetX MNXR107839.
- 2 H2O + NAD + Glucurone => 3 H+ + NADH + D-Glucarate in the cytosol. D-Glucuronolactone:NAD+ oxidoreductase (EC 1.2.1.3, 1.1.1.70), encoded by NODE_1_1233389_1230780. KEGG R02957; MetaNetX MNXR95753.
- H2O + NAD + 4-Trimethylammoniobutanal <=> 2 H+ + NADH + gamma-butyrobetaine in the cytosol. 4-Trimethylammoniobutanal:NAD+ 1-oxidoreductase (EC 1.2.1.3, 1.1.1.70), encoded by NODE_1_1233389_1230780. KEGG R03283; MetaNetX MNXR108074.
- H2O + NAD + Protocatechuatealdehyde <=> 2 H+ + NADH + Homoprotocatechuate in the cytosol. 3,4-Dihydroxyphenylacetaldehyde:NAD+ oxidoreductase (EC 1.2.1.3, 1.1.1.70), encoded by NODE_1_1233389_1230780. KEGG R03300; MetaNetX MNXR94831.
- H2O + NAD + 3-Oxo-2-methylpropanoate <=> 2 H+ + NADH + Methylmalonate in the cytosol. (S)-Methylmalonate semialdehyde:NAD+ oxidoreductase (EC 1.2.1.3, 1.1.1.70), encoded by NODE_1_1233389_1230780.
- H2O + NAD + Imidazole acetaldehyde <=> 2 H+ + NADH + 4-Imidazoleacetate in the cytosol. Imidazole acetaldehyde:NAD+ oxidoreductase (EC 1.2.1.3, 1.1.1.70), encoded by NODE_1_1233389_1230780. KEGG R04065; MetaNetX MNXR95745.
- H2O + NAD + 3alpha,7alpha-Dihydroxy-5beta-cholestan-26-al <=> 2 H+ + NADH + 3alpha,7alpha-Dihydroxy-5beta-cholestanate in the cytosol. 3alpha,7alpha-Dihydroxy-5beta-cholestan-26-al:NAD+ oxidoreductase (EC 1.2.1.3, 1.1.1.70), encoded by NODE_1_1233389_1230780. KEGG R04506; MetaNetX MNXR108934.
- H2O + NAD + 3,4-Dihydroxymandelaldehyde <=> 2 H+ + NADH + Dihydroxymandelic acid in the cytosol. 3,4-Dihydroxymandelaldehyde:NAD+ oxidoreductase (EC 1.2.1.3, 1.1.1.70), encoded by NODE_1_1233389_1230780. KEGG R04882; MetaNetX MNXR109188.
- H2O + NAD + 3-Methoxy-4-hydroxyphenylglycolaldehyde <=> 2 H+ + NADH + Vanillylmandelic acid in the cytosol. 3-Methoxy-4-hydroxyphenylglycolaldehyde:NAD+ oxidoreductase (EC 1.2.1.3, 1.1.1.70), encoded by NODE_1_1233389_1230780. KEGG R04891; MetaNetX MNXR109196.
- H2O + NAD + 5-Hydroxyindoleacetaldehyde <=> 2 H+ + NADH + 5-Hydroxyindoleacetate in the cytosol. 5-Hydroxyindoleacetaldehyde:NAD+ oxidoreductase (EC 1.2.1.3, 1.1.1.70), encoded by NODE_1_1233389_1230780. KEGG R04903; MetaNetX MNXR109205.
- H2O + NAD + N4-Acetylaminobutanal <=> 2 H+ + NADH + 4-Acetamidobutanoate in the cytosol. N4-Acetylaminobutanal:NAD+ oxidoreductase (EC 1.2.1.3, 1.1.1.70), encoded by NODE_1_1233389_1230780. KEGG R05050; MetaNetX MNXR101805.
- H2O + NAD + 2-Chloroethanal <=> 2 H+ + NADH + Chloroacetic acid in the cytosol. Chloroacetaldehyde:NAD+ oxidoreductase (EC 1.2.1.3, 1.1.1.70), encoded by NODE_1_1233389_1230780. KEGG R05286; MetaNetX MNXR109457.
- H2O + NAD + Perillaldehyde <=> 2 H+ + NADH + Perillic acid in the cytosol. Aldehyde:NAD+ oxidoreductase (EC 1.2.1.3, 1.1.1.70), encoded by NODE_1_1233389_1230780. KEGG R06366; MetaNetX MNXR110183.
- H2O + NAD + octanal <=> 2 H+ + NADH + octanoate in the cytosol. 1-octanal dehydrogenase (NAD+) (EC 1.2.1.3, 1.1.1.70), encoded by NODE_1_1233389_1230780. MetaNetX MNXR95760.
- H2O + NAD + 1-Octanal <=> 2 H+ + NADH + octanoate in the cytosol. fatty aldehyde dehydrogenase (EC 1.2.1.3, 1.1.1.70), encoded by NODE_1_1233389_1230780.
- H2O + NADP + Acetaldehyde => 2 H+ + NADPH + Acetate in the cytosol. aldehyde dehydrogenase, putative / antiquitin, putative (EC 1.2.1.3, 1.1.1.70), encoded by NODE_1_1233389_1230780.
- H2O + NAD + 3-Butyn-1-al <=> 2 H+ + NADH + 3-Butynoate in the cytosol. 3-Butyn-1-al:NAD+ oxidoreductase (EC 1.2.1.3, 1.1.1.70), encoded by NODE_1_1233389_1230780.
- H2O + NAD + 2-Oxopropanal => 2 H+ + Pyruvate + NADH in the cytosol. ALDEHYDE DEHYDROGENASE (EC 1.2.1.3, 1.1.1.70), encoded by NODE_1_1233389_1230780.